Biotin metabolism in Clostridium difficile CD196
Subsystem of AGORA2 Clostridium difficile CD196, a genome-scale metabolic model of Clostridium difficile CD196, version 2.01. It holds 3 reactions and 4 genes.

1. biotin-[acetyl-CoA-carboxylase] ligase, irreversible (BACCLi), EC 6.2.1.11, 6.3.4.9, 6.3.4.10, 6.3.4.11, 6.3.4.15
   Biotinyl-5-AMP + Diphosphate => ATP + Biotin + H+  (cytosol)
   Genes: 645462.11.peg.3564
   MetaNetX MNXR934

2. biotin-carboxyl-carrier-protein:carbon-dioxide ligase (ADP-forming) (BTNCLi)
   Holocarboxylase (biotin covalent bound to Lys residue of apoC) + ATP + Bicarbonate => ADP + Carboxybiotin-carboxyl-carrier protein + H+ + phosphate  (cytosol)
   Genes: 645462.11.peg.1923 and 645462.11.peg.1922 and 645462.11.peg.3564 and 645462.11.peg.3564

3. Biotin synthase (BTS4), EC 2.8.1.6
   S-Adenosyl-L-methionine + Dethiobiotin + Sulfur => Biotin + 5-Deoxyadenosine + H+ + L-methionine  (cytosol)
   Genes: 645462.3.318.peg
   MetaNetX MNXR81823

Genes: 645462.11.peg.3564, 645462.11.peg.1923, 645462.11.peg.1922, 645462.3.318.peg